One subsystem of Path2Models BMID000000142748, a genome-scale metabolic model of Enterococcus hirae (strain ATCC 9790 / DSM 20160 / JCM 8729 / LMG 6399 / NBRC 3181 / NCIMB 6459 / NCDO 1258): 1 reaction and 1 gene.
The model assigns no subsystems; reactions are grouped by the KEGG pathway of their KEGG reaction, so a group may be only a fragment of its pathway. Arrows are two-way because the pipeline did not curate directions.

reaction | equation | compartment | EC | gene rule | PMID
Prephenate:NAD+ oxidoreductase(decarboxylating) | prephenate + NAD(+) <=> NADH(2-) + CO(2) + 3-(4-hydroxyphenyl)pyruvate | intracellular | 1.3.1.12, 1.3.1.43, 1.3.1.52 | EHR_02965 | -

Subsystem: Novobiocin biosynthesis